# Biosynthesis of secondary metabolites - Campylobacter novaezeelandiae (part 1 of 2)
KEGG pathway cnv01110
Organism: Campylobacter novaezeelandiae (Prokaryotes > Bacteria > Campylobacterota > Campylobacter)
Genes are placed on KEGG's reference pathway by orthology. The organism may not use every step.
Only part of this genome's gene assignments is listed here.
Class: Pathway map

Heme biosynthesis, plants and bacteria, glutamate => heme (module M00121, complete in this genome)
Step 1: L-Glutamate <=> L-Glutamyl-tRNA(Glu). tRNA(Glu) + L-Glutamate + ATP <=> L-Glutamyl-tRNA(Glu) + Diphosphate + AMP (R05578, EC 6.1.1.17). Catalysed by glutamyl-tRNA synthetase: gltX1 (CNZW441b_0586), gltX2 (CNZW441b_1252).
Step 2: L-Glutamyl-tRNA(Glu) <=> (S)-4-Amino-5-oxopentanoate. L-Glutamyl-tRNA(Glu) + NADPH + H+ <=> (S)-4-Amino-5-oxopentanoate + tRNA(Glu) + NADP+ (R04109, EC 1.2.1.70). Catalysed by glutamyl-tRNA reductase: hemA (CNZW441b_0967).
Step 3: (S)-4-Amino-5-oxopentanoate <=> 5-Aminolevulinate. 5-Aminolevulinate <=> (S)-4-Amino-5-oxopentanoate (R02272, EC 5.4.3.8). Catalysed by glutamate-1-semialdehyde 2,1-aminomutase: hemL (CNZW441b_0947).
Step 4: 5-Aminolevulinate <=> Porphobilinogen. 2 5-Aminolevulinate <=> Porphobilinogen + 2 H2O (R00036, EC 4.2.1.24). Catalysed by porphobilinogen synthase: hemB (CNZW441b_0754).
Step 5: Porphobilinogen <=> Hydroxymethylbilane. 4 Porphobilinogen + H2O <=> Hydroxymethylbilane + 4 Ammonia (R00084, EC 2.5.1.61). Catalysed by hydroxymethylbilane synthase: hemC (CNZW441b_0964).
Step 6: Hydroxymethylbilane <=> Uroporphyrinogen III. Hydroxymethylbilane <=> Uroporphyrinogen III + H2O (R03165, EC 4.2.1.75). Catalysed by uroporphyrinogen-III synthase: hemD (CNZW441b_1081).
Step 7: Uroporphyrinogen III <=> Coproporphyrinogen III. Uroporphyrinogen III <=> Coproporphyrinogen III + 4 CO2 (R03197, EC 4.1.1.37). Catalysed by uroporphyrinogen decarboxylase: hemE (CNZW441b_0451).
Step 8: Coproporphyrinogen III <=> Protoporphyrinogen IX. Coproporphyrinogen III + 2 S-Adenosyl-L-methionine <=> Protoporphyrinogen IX + 2 CO2 + 2 L-Methionine + 2 5'-Deoxyadenosine (R06895, EC 1.3.98.3). Catalysed by oxygen-independent coproporphyrinogen III oxidase: hemN1 (CNZW441b_0756).
Step 9: Protoporphyrinogen IX => Protoporphyrin. Reaction R03222 or R09489 or R12605.
Step 10: Protoporphyrin <=> Heme. Protoporphyrin + Fe2+ <=> Heme + 2 H+ (R00310, EC 4.98.1.1). Catalysed by protoporphyrin/coproporphyrin ferrochelatase: CNZW441b_1065.

Shikimate pathway, phosphoenolpyruvate + erythrose-4P => chorismate (module M00022, complete in this genome)
Step 1: Phosphoenolpyruvate + D-Erythrose 4-phosphate <=> 2-Dehydro-3-deoxy-D-arabino-heptonate 7-phosphate. Phosphoenolpyruvate + D-Erythrose 4-phosphate + H2O <=> 2-Dehydro-3-deoxy-D-arabino-heptonate 7-phosphate + Orthophosphate (R01826, EC 2.5.1.54). Catalysed by 3-deoxy-7-phosphoheptulonate synthase: aroG (CNZW441b_0626).
Step 2: 2-Dehydro-3-deoxy-D-arabino-heptonate 7-phosphate <=> 3-Dehydroquinate. 2-Dehydro-3-deoxy-D-arabino-heptonate 7-phosphate <=> 3-Dehydroquinate + Orthophosphate (R03083, EC 4.2.3.4). Catalysed by 3-dehydroquinate synthase: aroB (CNZW441b_0823).
Step 3: 3-Dehydroquinate <=> 3-Dehydroshikimate. 3-Dehydroquinate <=> 3-Dehydroshikimate + H2O (R03084, EC 4.2.1.10). Catalysed by 3-dehydroquinate dehydratase II: aroD (CNZW441b_0061).
Step 4: 3-Dehydroshikimate <=> Shikimate. Shikimate + NADP+ <=> 3-Dehydroshikimate + NADPH + H+ (R02413, EC 1.1.1.25). Catalysed by shikimate dehydrogenase: aroE (CNZW441b_0433).
Step 5: Shikimate <=> Shikimate 3-phosphate. ATP + Shikimate <=> ADP + Shikimate 3-phosphate (R02412, EC 2.7.1.71). Catalysed by shikimate kinase: aroK (CNZW441b_0458).
Step 6: Shikimate 3-phosphate <=> 5-O-(1-Carboxyvinyl)-3-phosphoshikimate. Phosphoenolpyruvate + Shikimate 3-phosphate <=> Orthophosphate + 5-O-(1-Carboxyvinyl)-3-phosphoshikimate (R03460, EC 2.5.1.19). Catalysed by 3-phosphoshikimate 1-carboxyvinyltransferase: aroA (CNZW441b_0263).
Step 7: 5-O-(1-Carboxyvinyl)-3-phosphoshikimate <=> Chorismate. 5-O-(1-Carboxyvinyl)-3-phosphoshikimate <=> Chorismate + Orthophosphate (R01714, EC 4.2.3.5). Catalysed by chorismate synthase: aroC (CNZW441b_0450).

Threonine biosynthesis, aspartate => homoserine => threonine (module M00018, complete in this genome)
Step 1: L-Aspartate <=> 4-Phospho-L-aspartate. ATP + L-Aspartate <=> ADP + 4-Phospho-L-aspartate (R00480, EC 2.7.2.4). Catalysed by aspartate kinase: lysC (CNZW441b_0862).
Step 2: 4-Phospho-L-aspartate <=> L-Aspartate 4-semialdehyde. L-Aspartate 4-semialdehyde + Orthophosphate + NADP+ <=> 4-Phospho-L-aspartate + NADPH + H+ (R02291, EC 1.2.1.11). Catalysed by aspartate-semialdehyde dehydrogenase: asd (CNZW441b_0796).
Step 3: L-Aspartate 4-semialdehyde <=> L-Homoserine. L-Homoserine + NAD+ <=> L-Aspartate 4-semialdehyde + NADH + H+ (R01773, EC 1.1.1.3). Catalysed by homoserine dehydrogenase: hom (CNZW441b_0232). Alternatively: L-Homoserine + NADP+ <=> L-Aspartate 4-semialdehyde + NADPH + H+ (R01775, EC 1.1.1.3). Catalysed by homoserine dehydrogenase: hom.
Step 4: L-Homoserine <=> O-Phospho-L-homoserine. ATP + L-Homoserine <=> ADP + O-Phospho-L-homoserine (R01771, EC 2.7.1.39). Catalysed by homoserine kinase: thrB (CNZW441b_0162).
Step 5: O-Phospho-L-homoserine <=> L-Threonine. O-Phospho-L-homoserine + H2O <=> L-Threonine + Orthophosphate (R01466, EC 4.2.3.1). Catalysed by threonine synthase: thrC (CNZW441b_0277).

Riboflavin biosynthesis, plants and bacteria, GTP => riboflavin/FMN/FAD (module M00125, partly present)
Step 1: GTP <=> 2,5-Diamino-6-(5-phospho-D-ribosylamino)pyrimidin-4(3H)-one. GTP + 4 H2O <=> Formate + 2,5-Diamino-6-(5-phospho-D-ribosylamino)pyrimidin-4(3H)-one + 2 Orthophosphate (R00425, EC 3.5.4.25). Catalysed by GTP cyclohydrolase II: ribA (CNZW441b_0753); 3,4-dihydroxy 2-butanone 4-phosphate synthase / GTP cyclohydrolase II: ribAB (CNZW441b_0956).
Step 2: 2,5-Diamino-6-(5-phospho-D-ribosylamino)pyrimidin-4(3H)-one <=> 5-Amino-6-(5'-phosphoribosylamino)uracil. 2,5-Diamino-6-(5-phospho-D-ribosylamino)pyrimidin-4(3H)-one + H2O <=> 5-Amino-6-(5'-phosphoribosylamino)uracil + Ammonia (R03459, EC 3.5.4.26). Catalysed by diaminohydroxyphosphoribosylaminopyrimidine deaminase / 5-amino-6-(5-phosphoribosylamino)uracil reductase: ribD (CNZW441b_0066).
Step 3: 5-Amino-6-(5'-phosphoribosylamino)uracil <=> 5-Amino-6-(5'-phospho-D-ribitylamino)uracil. 5-Amino-6-(5'-phospho-D-ribitylamino)uracil + NADP+ <=> 5-Amino-6-(5'-phosphoribosylamino)uracil + NADPH + H+ (R03458, EC 1.1.1.193). Catalysed by diaminohydroxyphosphoribosylaminopyrimidine deaminase / 5-amino-6-(5-phosphoribosylamino)uracil reductase: ribD.
Step 4: 5-Amino-6-(5'-phospho-D-ribitylamino)uracil <=> 5-Amino-6-(1-D-ribitylamino)uracil. Reaction R07280.
Step 5: New starting compound: D-Ribulose 5-phosphate <=> L-3,4-Dihydroxybutan-2-one 4-phosphate. D-Ribulose 5-phosphate <=> L-3,4-Dihydroxybutan-2-one 4-phosphate + Formate (R07281, EC 4.1.99.12). Catalysed by 3,4-dihydroxy 2-butanone 4-phosphate synthase / GTP cyclohydrolase II: ribAB.
Step 6: 5-Amino-6-(1-D-ribitylamino)uracil + L-3,4-Dihydroxybutan-2-one 4-phosphate <=> 6,7-Dimethyl-8-(D-ribityl)lumazine. 5-Amino-6-(1-D-ribitylamino)uracil + L-3,4-Dihydroxybutan-2-one 4-phosphate <=> 6,7-Dimethyl-8-(D-ribityl)lumazine + 2 H2O + Orthophosphate (R04457, EC 2.5.1.78). Catalysed by 6,7-dimethyl-8-ribityllumazine synthase: ribH (CNZW441b_0463).
Step 7: 6,7-Dimethyl-8-(D-ribityl)lumazine <=> Riboflavin. 2 6,7-Dimethyl-8-(D-ribityl)lumazine <=> Riboflavin + 5-Amino-6-(1-D-ribitylamino)uracil (R00066, EC 2.5.1.9). Catalysed by riboflavin synthase: ribE (CNZW441b_0833).
Step 8: Riboflavin <=> FMN. ATP + Riboflavin <=> ADP + FMN (R00549, EC 2.7.1.26). Catalysed by riboflavin kinase / FMN adenylyltransferase: ribF (CNZW441b_0855).
Step 9: FMN <=> FAD. ATP + FMN <=> Diphosphate + FAD (R00161, EC 2.7.7.2). Catalysed by riboflavin kinase / FMN adenylyltransferase: ribF.

C5 isoprenoid biosynthesis, non-mevalonate pathway (module M00096, partly present)
Step 1: D-Glyceraldehyde 3-phosphate + Pyruvate <=> 1-Deoxy-D-xylulose 5-phosphate. Pyruvate + D-Glyceraldehyde 3-phosphate <=> 1-Deoxy-D-xylulose 5-phosphate + CO2 (R05636, EC 2.2.1.7). Catalysed by 1-deoxy-D-xylulose-5-phosphate synthase: dxs (CNZW441b_1355).
Step 2: 1-Deoxy-D-xylulose 5-phosphate <=> 2-C-Methyl-D-erythritol 4-phosphate. 2-C-Methyl-D-erythritol 4-phosphate + NADP+ <=> 1-Deoxy-D-xylulose 5-phosphate + NADPH + H+ (R05688, EC 1.1.1.267). Catalysed by 1-deoxy-D-xylulose-5-phosphate reductoisomerase: dxr (CNZW441b_1273).
Step 3: 2-C-Methyl-D-erythritol 4-phosphate <=> 4-(Cytidine 5'-diphospho)-2-C-methyl-D-erythritol. 2-C-Methyl-D-erythritol 4-phosphate + CTP <=> 4-(Cytidine 5'-diphospho)-2-C-methyl-D-erythritol + Diphosphate (R05633, EC 2.7.7.60). Catalysed by 2-C-methyl-D-erythritol 4-phosphate cytidylyltransferase / 2-C-methyl-D-erythritol 2,4-cyclodiphosphate synthase: ispDF (CNZW441b_0294).
Step 4: 4-(Cytidine 5'-diphospho)-2-C-methyl-D-erythritol <=> 2-Phospho-4-(cytidine 5'-diphospho)-2-C-methyl-D-erythritol. 4-(Cytidine 5'-diphospho)-2-C-methyl-D-erythritol + ATP <=> 2-Phospho-4-(cytidine 5'-diphospho)-2-C-methyl-D-erythritol + ADP (R05634, EC 2.7.1.148). Catalysed by 4-diphosphocytidyl-2-C-methyl-D-erythritol kinase: ispE (CNZW441b_1109).
Step 5: 2-Phospho-4-(cytidine 5'-diphospho)-2-C-methyl-D-erythritol <=> 2-C-Methyl-D-erythritol 2,4-cyclodiphosphate. 2-Phospho-4-(cytidine 5'-diphospho)-2-C-methyl-D-erythritol <=> 2-C-Methyl-D-erythritol 2,4-cyclodiphosphate + CMP (R05637, EC 4.6.1.12). Catalysed by 2-C-methyl-D-erythritol 4-phosphate cytidylyltransferase / 2-C-methyl-D-erythritol 2,4-cyclodiphosphate synthase: ispDF.
Step 6: 2-C-Methyl-D-erythritol 2,4-cyclodiphosphate <=> 1-Hydroxy-2-methyl-2-butenyl 4-diphosphate. 2-C-Methyl-D-erythritol 2,4-cyclodiphosphate + 2 Reduced ferredoxin <=> 1-Hydroxy-2-methyl-2-butenyl 4-diphosphate + H2O + 2 Oxidized ferredoxin (R08689, EC 1.17.7.1). Catalysed by (E)-4-hydroxy-3-methylbut-2-enyl-diphosphate synthase: ispG (CNZW441b_1159). Alternatively: 1-Hydroxy-2-methyl-2-butenyl 4-diphosphate + H2O + Oxidized flavodoxin <=> 2-C-Methyl-D-erythritol 2,4-cyclodiphosphate + Reduced flavodoxin (R10859, EC 1.17.7.3). Catalysed by (E)-4-hydroxy-3-methylbut-2-enyl-diphosphate synthase: ispG.
Step 7: 1-Hydroxy-2-methyl-2-butenyl 4-diphosphate <=> Isopentenyl diphosphate. 1-Hydroxy-2-methyl-2-butenyl 4-diphosphate + 2 Reduced ferredoxin + 2 H+ <=> Isopentenyl diphosphate + 2 Oxidized ferredoxin + H2O (R05884, EC 1.17.7.4). Catalysed by 4-hydroxy-3-methylbut-2-en-1-yl diphosphate reductase: ispH (CNZW441b_0264).
Step 8: Isopentenyl diphosphate <=> Dimethylallyl diphosphate. Reaction R01123.

Lysine biosynthesis, DAP aminotransferase pathway, aspartate => lysine (module M00527, partly present)
Step 1: L-Aspartate <=> 4-Phospho-L-aspartate. Reaction R00480 (lysC), as in step 1 of module M00018.
Step 2: 4-Phospho-L-aspartate <=> L-Aspartate 4-semialdehyde. Reaction R02291 (asd), as in step 2 of module M00018.
Step 3: L-Aspartate 4-semialdehyde <=> (2S,4S)-4-Hydroxy-2,3,4,5-tetrahydrodipicolinate. L-Aspartate 4-semialdehyde + Pyruvate <=> (2S,4S)-4-Hydroxy-2,3,4,5-tetrahydrodipicolinate + H2O (R10147, EC 4.3.3.7). Catalysed by 4-hydroxy-tetrahydrodipicolinate synthase: dapA (CNZW441b_0708), ctsP (CNZW441b_1394).
Step 4: (2S,4S)-4-Hydroxy-2,3,4,5-tetrahydrodipicolinate <=> 2,3,4,5-Tetrahydrodipicolinate. 2,3,4,5-Tetrahydrodipicolinate + NAD+ + H2O <=> (2S,4S)-4-Hydroxy-2,3,4,5-tetrahydrodipicolinate + NADH + H+ (R04198, EC 1.17.1.8). Catalysed by 4-hydroxy-tetrahydrodipicolinate reductase: dapB (CNZW441b_0237). Alternatively: 2,3,4,5-Tetrahydrodipicolinate + NADP+ + H2O <=> (2S,4S)-4-Hydroxy-2,3,4,5-tetrahydrodipicolinate + NADPH + H+ (R04199, EC 1.17.1.8). Catalysed by 4-hydroxy-tetrahydrodipicolinate reductase: dapB.
Step 5: 2,3,4,5-Tetrahydrodipicolinate <=> LL-2,6-Diaminoheptanedioate. Reaction R07613.
Step 6: LL-2,6-Diaminoheptanedioate <=> meso-2,6-Diaminoheptanedioate (R02735, EC 5.1.1.7). Catalysed by diaminopimelate epimerase: dapF (CNZW441b_0302).
Step 7: meso-2,6-Diaminoheptanedioate <=> L-Lysine. meso-2,6-Diaminoheptanedioate <=> L-Lysine + CO2 (R00451, EC 4.1.1.20). Catalysed by diaminopimelate decarboxylase: lysA (CNZW441b_1361).

C10-C20 isoprenoid biosynthesis, bacteria (module M00364, partly present)
Step 1: Dimethylallyl diphosphate + Isopentenyl diphosphate <=> Geranyl diphosphate. Dimethylallyl diphosphate + Isopentenyl diphosphate <=> Diphosphate + Geranyl diphosphate (R01658, EC 2.5.1.1). Catalysed by farnesyl diphosphate synthase: ispA (CNZW441b_0141).
Step 2: Geranyl diphosphate + Isopentenyl diphosphate <=> trans,trans-Farnesyl diphosphate. Geranyl diphosphate + Isopentenyl diphosphate <=> Diphosphate + trans,trans-Farnesyl diphosphate (R02003, EC 2.5.1.10). Catalysed by farnesyl diphosphate synthase: ispA.
Step 3: trans,trans-Farnesyl diphosphate + Isopentenyl diphosphate <=> Geranylgeranyl diphosphate. Reaction R02061.

Further reactions
- trans-Anhydromevalonate 5-phosphate <=> Isopentenyl phosphate. trans-Anhydromevalonate 5-phosphate <=> Isopentenyl phosphate + CO2 (R12895, EC 4.1.1.126). Catalysed by flavin prenyltransferase: ubiX (CNZW441b_0932).
- N-(5'-Phospho-D-1'-ribulosylformimino)-5-amino-1-(5''-phospho-D-ribosyl)-4-imidazolecarboxamide <=> D-erythro-1-(Imidazol-4-yl)glycerol 3-phosphate. N-(5'-Phospho-D-1'-ribulosylformimino)-5-amino-1-(5''-phospho-D-ribosyl)-4-imidazolecarboxamide + L-Glutamine <=> D-erythro-1-(Imidazol-4-yl)glycerol 3-phosphate + 1-(5'-Phosphoribosyl)-5-amino-4-imidazolecarboxamide + L-Glutamate (R04558, EC 4.3.2.10). Catalysed by imidazole glycerol-phosphate synthase subunit HisF: wbuZ (CNZW441b_1303); imidazole glycerol-phosphate synthase subunit HisH: wbuY (CNZW441b_1302).
- 2-Phosphoglycolate <=> Glycolate. 2-Phosphoglycolate + H2O <=> Glycolate + Orthophosphate (R01334, EC 3.1.3.18). Catalysed by phosphoglycolate phosphatase: CNZW441b_0503.
- Glycolate + Oxygen <=> Glyoxylate + Hydrogen peroxide (R00475, EC 1.1.3.15). Catalysed by glycolate dehydrogenase FAD-linked subunit: CNZW441b_1186; glycolate dehydrogenase iron-sulfur subunit: CNZW441b_0757.
- Hydrogen peroxide <=> Oxygen. 2 Hydrogen peroxide <=> Oxygen + 2 H2O (R00009, EC 1.11.1.6). Catalysed by catalase: katA (CNZW441b_0388).
- Glycine <=> L-Serine. 5,10-Methylenetetrahydrofolate + Glycine + H2O <=> Tetrahydrofolate + L-Serine (R00945, EC 2.1.2.1). Catalysed by glycine hydroxymethyltransferase: glyA (CNZW441b_0430).
- Demethylmenaquinol <=> Menaquinol. Demethylmenaquinol + S-Adenosyl-L-methionine <=> Menaquinol + S-Adenosyl-L-homocysteine (R09736, EC 2.1.1.163). Catalysed by demethylmenaquinone methyltransferase / 2-methoxy-6-polyprenyl-1,4-benzoquinol methylase: ubiE (CNZW441b_1353).
- 4-Hydroxybenzoate + all-trans-Polyprenyl diphosphate <=> 4-Hydroxy-3-polyprenylbenzoate. all-trans-Polyprenyl diphosphate + 4-Hydroxybenzoate <=> 4-Hydroxy-3-polyprenylbenzoate + Diphosphate (R05000, EC 2.5.1.39). Catalysed by 4-hydroxybenzoate polyprenyltransferase: ubiA (CNZW441b_0217).
- 4-Hydroxy-3-polyprenylbenzoate <=> 2-Polyprenylphenol. 2-Polyprenylphenol + CO2 <=> 4-Hydroxy-3-polyprenylbenzoate (R04985, EC 4.1.1.98). Catalysed by 4-hydroxy-3-polyprenylbenzoate decarboxylase: menA (CNZW441b_0963); flavin prenyltransferase: ubiX.
- 2-Methoxy-6-all-trans-polyprenyl-1,4-benzoquinol <=> 5-Methoxy-2-methyl-3-(all-trans-polyprenyl)benzene-1,4-diol. S-Adenosyl-L-methionine + 2-Methoxy-6-all-trans-polyprenyl-1,4-benzoquinol <=> S-Adenosyl-L-homocysteine + 5-Methoxy-2-methyl-3-(all-trans-polyprenyl)benzene-1,4-diol (R09737, EC 2.1.1.201). Catalysed by demethylmenaquinone methyltransferase / 2-methoxy-6-polyprenyl-1,4-benzoquinol methylase: ubiE.
- D-Mannose 6-phosphate <=> D-Mannose 1-phosphate (R01818, EC 5.4.2.8). Catalysed by phosphomannomutase / phosphoglucomutase: CNZW441b_1287.
- Anthraniloyl-CoA <=> 2-Methylquinolin-4-ol. Anthraniloyl-CoA + 2 Malonyl-CoA <=> 2-Methylquinolin-4-ol + 3 CO2 + 3 CoA (R12049, EC 2.3.1.-). Catalysed by acyl carrier protein: acpP1 (CNZW441b_0479).
- L-Methionine <=> S-Adenosyl-L-methionine. Orthophosphate + Diphosphate + S-Adenosyl-L-methionine <=> ATP + L-Methionine + H2O (R00177, EC 2.5.1.6). Catalysed by S-adenosylmethionine synthetase: metK (CNZW441b_1102).
- Ammonia <=> L-Glutamine. ATP + L-Glutamate + Ammonia <=> ADP + Orthophosphate + L-Glutamine (R00253, EC 6.3.1.2). Catalysed by glutamine synthetase: glnA (CNZW441b_0609).
- L-Glutamine <=> Carbamoyl phosphate. 2 ATP + L-Glutamine + HCO3- + H2O <=> 2 ADP + Orthophosphate + L-Glutamate + Carbamoyl phosphate (R00575, EC 6.3.5.5). Catalysed by carbamoyl-phosphate synthase large subunit: carB (CNZW441b_1145); carbamoyl-phosphate synthase small subunit: carA (CNZW441b_1412).
- 1-(2-Carboxyphenylamino)-1-deoxy-D-ribulose 5-phosphate <=> Indoleglycerol phosphate. 1-(2-Carboxyphenylamino)-1-deoxy-D-ribulose 5-phosphate <=> Indoleglycerol phosphate + CO2 + H2O (R03508, EC 4.1.1.48). Catalysed by indole-3-glycerol phosphate synthase: trpC (CNZW441b_0990).
- dTDP-4-oxo-6-deoxy-D-glucose <=> dTDP-4-dehydro-beta-L-rhamnose (R06514, EC 5.1.3.13). Catalysed by dTDP-4-dehydrorhamnose 3,5-epimerase: CNZW441b_0357.
- Phenylpyruvate <=> L-Phenylalanine. L-Phenylalanine + 2-Oxoglutarate <=> Phenylpyruvate + L-Glutamate (R00694, EC 2.6.1.1). Catalysed by aspartate aminotransferase: aspB (CNZW441b_0937).
- 3-Methyl-2-oxobutanoic acid + Acetyl-CoA <=> alpha-Isopropylmalate. alpha-Isopropylmalate + CoA <=> Acetyl-CoA + 3-Methyl-2-oxobutanoic acid + H2O (R01213, EC 2.3.3.13). Catalysed by 2-isopropylmalate synthase: CNZW441b_0965.
- trans,trans-Farnesyl diphosphate <=> di-trans,poly-cis-Undecaprenyl diphosphate. trans,trans-Farnesyl diphosphate + 8 Isopentenyl diphosphate <=> di-trans,poly-cis-Undecaprenyl diphosphate + 8 Diphosphate (R06447, EC 2.5.1.31). Catalysed by undecaprenyl diphosphate synthase: ispU (CNZW441b_0569).
- trans,trans-Farnesyl diphosphate <=> all-trans-Octaprenyl diphosphate. trans,trans-Farnesyl diphosphate + 5 Isopentenyl diphosphate <=> all-trans-Octaprenyl diphosphate + 5 Diphosphate (R09248, EC 2.5.1.90). Catalysed by octaprenyl-diphosphate synthase: ispB (CNZW441b_0968).
- Acyl-carrier protein + Malonyl-CoA <=> Malonyl-[acyl-carrier protein]. Malonyl-CoA + Acyl-carrier protein <=> CoA + Malonyl-[acyl-carrier protein] (R01626, EC 2.3.1.39). Catalysed by [acyl-carrier-protein] S-malonyltransferase: fabD (CNZW441b_0104).
- Acetyl-CoA <=> Malonyl-CoA. ATP + Acetyl-CoA + HCO3- <=> ADP + Orthophosphate + Malonyl-CoA (R00742, EC 6.4.1.2). Catalysed by acetyl-CoA carboxylase, biotin carboxylase subunit: accC (CNZW441b_1255); acetyl-CoA carboxylase carboxyl transferase subunit alpha: accA (CNZW441b_0481); acetyl-CoA carboxylase carboxyl transferase subunit beta: accD (CNZW441b_1453); acetyl-CoA carboxylase biotin carboxyl carrier protein: accB (CNZW441b_1256).
- Malonyl-CoA <=> Dodecanoyl-[acyl-carrier protein]. Malonyl-CoA + Acetyl-CoA <=> Dodecanoyl-[acyl-carrier protein] (R11671). Catalysed by 3-oxoacyl-[acyl-carrier protein] reductase: CNZW441b_0333, fabG (CNZW441b_0477); enoyl-[acyl-carrier protein] reductase I: fabI (CNZW441b_1280); [acyl-carrier-protein] S-malonyltransferase: fabD.
- L-Aspartate <=> Oxaloacetate. L-Aspartate + 2-Oxoglutarate <=> Oxaloacetate + L-Glutamate (R00355, EC 2.6.1.1). Catalysed by aspartate aminotransferase: aspB.
- Oxaloacetate <=> Phosphoenolpyruvate. ATP + Oxaloacetate <=> ADP + Phosphoenolpyruvate + CO2 (R00341, EC 4.1.1.49). Catalysed by phosphoenolpyruvate carboxykinase (ATP): pckA (CNZW441b_0259).
- Pyruvate <=> Phosphoenolpyruvate. ATP + Pyruvate <=> ADP + Phosphoenolpyruvate (R00200, EC 2.7.1.40). Catalysed by pyruvate kinase: CNZW441b_0366, pykF (CNZW441b_0421).
